Acetate Metabolism (SMP0355147)

Organism: Chlamydia trachomatis 434/Bu
Category: Metabolite Pathway / Metabolic
Propagated by homology from SMP0002102

Summary
The acetate biosynthesis starts with acetyl-CoA reacting with phosphate through a phosphate acetyltransferase resulting in the release of a coenzyme A and an acetyl phosphate. The latter compound in turn reacts with ADP through an acetate kinase resulting in the release of an ATP and an acetate. The acetate reacts with ATP and coenzyme A through an acetyl-CoA synthase resulting in the release of a diphosphate, an AMP and an acetyl-CoA. Acetyl-CoA can be biosynthesized by acetoacetate reacting with an acetyl-CoA through an acetoacetyl-CoA transferase resulting in the release of an acetate and an acetoacetyl-CoA. The acetoacetyl-CoA reacts with an acetyl-CoA acetyltransferase resulting in the release of an coenzyme A and 2 acetyl-CoA